ST32124_grampos_2022gapclosed (jeremymchacon/comets_protocols): Lipids
Organism: an organism or community that the file does not name
16 reactions and 12 genes.
The model file names no subsystems; reactions are grouped by the subsystem or pathway that their identifiers have in BiGG, VMH, KEGG or MetaCyc, so a group may be only a fragment of its pathway.

reaction | equation | compartment | EC | gene rule | PMID
ACACT5r_1: Acetyl CoA C acyltransferase  decanoyl CoA | Acetyl-CoA + Decanoyl CoA <=> 3-Oxododecanoyl-CoA + CoA | cytosol | 2.3.1.16 | ST2760739715 | -
ACACT6r_1: Acetyl CoA C acyltransferase  dodecanoyl CoA | Acetyl-CoA + Dodecanoyl CoA n C120CoA <=> 3-Oxotetradecanoyl-CoA + CoA | cytosol | - | ST2760739715 | -
ACOAD20: Acyl CoA dehydrogenase  2 methylbutnoyl CoA | O2 + 2 2-Methylbutanoyl-CoA => 2 H2O + 2 Trans-2-Methylbut-2-enoyl-CoA | cytosol | 1.3.99.2 | G_ST2760740046 or ST2760743591 | -
ACOAD4_1: Acyl CoA dehydrogenase  decanoyl CoA | NAD+ + Decanoyl CoA <=> Trans-Dec-2-enoyl-CoA + H+ + NADH | cytosol | 1.1.1, 1.3.99.3 | G_ST2760739755 or ST2760741323 | -
ACOAD5_1: Acyl CoA dehydrogenase  dodecanoyl CoA | NAD+ + Dodecanoyl CoA n C120CoA <=> H+ + NADH + Trans Dodec 2 enoyl CoA | cytosol | - | G_ST2760739755 or ST2760741323 | -
FACOAL140_ISO: Fatty acid  CoA ligase  Iso C140 | ATP + CoA + Fatty acid (Iso-C14:0) => AMP + Diphosphate + Iso C140 CoA | cytosol | - | G_ST2760737821 or ST2760741335 | -
AGPATr_BS: 1 acylglycerol 3 phosphate O acyltransferase | 0.1 Palmitoyl-CoA (n-C16:0CoA) + 0.03 Tetradecanoyl-CoA (n-C14:0CoA) + 0.01 1 Acyl sn glycerol 3 phsophate + 0.07 Iso C170 CoA + 0.17 Anteiso C170 CoA + 0.01 Iso C140 CoA + 0.2 Iso C150 CoA + 0.34 Anteiso C150 CoA + 0.05 Iso C160 CoA + 0.03 Stearyl CoA n C180CoA <=> CoA + 0.01 1 2 diacyl sn glycerol 3 phosphate | cytosol | - | - | -
PAP_BS: Phosphatidic acid phosphatase | H2O + 0.01 1 2 diacyl sn glycerol 3 phosphate => Phosphate + 0.01 1 2 diacylglycerol | cytosol | - | - | -
UGT_BS: UDP glucosyltransferase  diglucosyl | 2 UDPglucose + 0.01 1 2 diacylglycerol => 2 H+ + 2 UDP + 0.01 Diglucosyl 1 2 diacylglycerol | cytosol | - | - | -
G3POA_BS: Glycerol 3 phosphate O acyltransferase | Glycerol 3-phosphate + 0.1 Palmitoyl-CoA (n-C16:0CoA) + 0.03 Tetradecanoyl-CoA (n-C14:0CoA) + 0.07 Iso C170 CoA + 0.17 Anteiso C170 CoA + 0.01 Iso C140 CoA + 0.2 Iso C150 CoA + 0.34 Anteiso C150 CoA + 0.05 Iso C160 CoA + 0.03 Stearyl CoA n C180CoA => CoA + 0.01 1 Acyl sn glycerol 3 phsophate | cytosol | - | - | -
FACOAL150_anteiso: Fatty acid  CoA ligase  anteiso C150 | ATP + CoA + Fatty acid (Anteiso-C15:0) => AMP + Diphosphate + Anteiso C150 CoA | cytosol | - | G_ST2760737821 or ST2760741335 | -
FACOAL150_ISO: Fatty acid  CoA ligase  Iso C150 | ATP + CoA + Fatty acid (Iso-C15:0) => AMP + Diphosphate + Iso C150 CoA | cytosol | - | G_ST2760737821 or ST2760741335 | -
FACOAL160_ISO: Fatty acid  CoA ligase  Iso C160 | ATP + CoA + Fatty acid (iso-C16:0) => AMP + Diphosphate + Iso C160 CoA | cytosol | - | G_ST2760737821 or ST2760741335 | -
FACOAL170_anteiso: Fatty acid  CoA ligase  anteiso C170 | ATP + CoA + Fatty acid (Anteiso-C17:0) => AMP + Diphosphate + Anteiso C170 CoA | cytosol | - | G_ST2760737821 or ST2760741335 | -
FACOAL170_ISO: Fatty acid  CoA ligase  Iso C170 | ATP + CoA + Fatty acid (Iso-C17:0) => AMP + Diphosphate + Iso C170 CoA | cytosol | - | G_ST2760737821 or ST2760741335 | -
KAS2: B-ketoacyl synthetase (n-C14:0) | Acetyl-CoA + 17 H+ + 6 Malonyl-CoA + 12 NADPH => 6 CO2 + 7 CoA + 5 H2O + 12 NADP+ + Tetradecanoate (n-C14:0) | cytosol | 2.3.1.41 | (G_ST2760736751 and ST2760740538) or (G_ST2760735222 and ST2760737109 and ST2760740538) or (G_ST2760735222 and ST2760737109 and ST2760740538 and ST2760742986) | -